Path2Models BMID000000140724: Carbon fixation pathways in prokaryotes
Organism: Bacillus amyloliquefaciens subsp. plantarum CAU B946
29 reactions and 54 genes.
The model assigns no subsystems; reactions are grouped by the KEGG pathway of their KEGG reaction, so a group may be only a fragment of its pathway. Arrows are two-way because the pipeline did not curate directions.

1. Succinate:CoA ligase (ADP-forming), EC 6.2.1.4, 6.2.1.5
   ADP + phosphate + succinyl-CoA(5-) ⇌ CoA + succinate(2-) + ATP  (intracellular)
   Genes: BACAU_1563 or BACAU_1564
   KEGG R00405

2. Succinate:(acceptor) oxidoreductase, EC 1.3.5.1, 1.3.99.1
   H(+) + succinate(2-) + FAD ⇌ H(+) + FADH2 + fumarate(2-)  (intracellular)
   Genes: BACAU_2566 or BACAU_2567 or BACAU_2568
   KEGG R00408

3. (S)-malate hydro-lyase (fumarate-forming), EC 4.2.1.2
   H2O + fumarate(2-) ⇌ (S)-malate  (intracellular)
   Genes: BACAU_3040
   KEGG R01082

4. (S)-malate:NAD+ oxidoreductase, EC 1.1.1.299, 1.1.1.37, 1.1.1.38
   H(+) + NADH(2-) + oxaloacetate ⇌ NAD(+) + (S)-malate  (intracellular)
   Genes: BACAU_2633
   KEGG R00342

5. succinyl-CoA:malate CoA-transferase, EC 2.8.3.-
   succinyl-CoA(5-) + (S)-malate ⇌ (S)-malyl-CoA + succinate(2-)  (intracellular)
   Genes: BACAU_1563 or BACAU_1564
   KEGG R00406

6. (S)-3-Hydroxybutanoyl-CoA:NAD+ oxidoreductase, EC 1.1.1.157, 1.1.1.211, 1.1.1.35
   H(+) + NADH(2-) + acetoacetyl-CoA(4-) ⇌ (S)-3-hydroxybutanoyl-CoA(4-) + NAD(+)  (intracellular)
   Genes: BACAU_3018 or BACAU_2257
   KEGG R01975

7. (S)-3-Hydroxybutanoyl-CoA hydro-lyase, EC 4.2.1.-, 4.2.1.116, 4.2.1.17, 4.2.1.55
   H2O + crotonoyl-CoA(4-) ⇌ (S)-3-hydroxybutanoyl-CoA(4-)  (intracellular)
   Genes: BACAU_2576
   KEGG R03026

8. isocitrate hydro-lyase (cis-aconitate-forming), EC 4.2.1.3
   H2O + cis-aconitate(3-) ⇌ isocitrate(3-)  (intracellular)
   Genes: BACAU_1739
   KEGG R01900

9. Isocitrate:NADP+ oxidoreductase (decarboxylating), EC 1.1.1.42
   CO(2) + 2-oxoglutarate + NADPH ⇌ NADP(+) + isocitrate(3-)  (intracellular)
   Genes: BACAU_2634
   KEGG R00267

10. 3-oxopropanoate:NADP+ oxidoreductase (CoA-malonylating), EC 1.2.1.-, 1.2.1.18, 1.2.1.75
   H(+) + malonyl-CoA(5-) + NADPH ⇌ CoA + 3-oxopropanoate + NADP(+)  (intracellular)
   Genes: BACAU_3692
   KEGG R00740

11. 5,10-methylenetetrahydrofolate:NADP+ oxidoreductase, EC 1.5.1.5
   (6R)-5,10-methylenetetrahydrofolate + NADP(+) ⇌ (6R)-5,10-methenyltetrahydrofolate + NADPH  (intracellular)
   Genes: BACAU_2277
   KEGG R01220

12. 5,10-Methenyltetrahydrofolate 5-hydrolase (decyclizing), EC 3.5.4.9, 6.3.4.3
   H2O + (6R)-5,10-methenyltetrahydrofolate ⇌ H(+) + 10-formyltetrahydrofolate(2-)  (intracellular)
   Genes: BACAU_2277
   KEGG R01655

13. Formate:tetrahydrofolate ligase (ADP-forming), EC 3.5.4.9, 6.3.4.3
   ATP + formate + (6S)-5,6,7,8-tetrahydrofolate ⇌ 10-formyltetrahydrofolate(2-) + ADP + phosphate  (intracellular)
   Genes: BACAU_0211 or BACAU_0663 or BACAU_0664
   KEGG R00943

14. formate:NADP+ oxidoreductase, EC 1.2.1.2, 1.2.1.43
   formate + NADP(+) ⇌ CO(2) + NADPH  (intracellular)
   Genes: BACAU_1178 or BACAU_2446
   KEGG R00134

15. carbon-monoxide,water:ferredoxin oxidoreductase, EC 1.2.7.4
   CO(2) + reduced ferredoxin ⇌ oxidized ferredoxin + H2O + carbon monoxide(1+)  (intracellular)
   Genes: BACAU_3715
   KEGG R07157

16. pyruvate:ferredoxin 2-oxidoreductase (CoA-acetylating), EC 1.2.7.-, 1.2.7.1
   H(+) + CO(2) + reduced ferredoxin + acetyl-CoA(4-) ⇌ CoA + oxidized ferredoxin + pyruvate  (intracellular)
   Genes: BACAU_0806 or BACAU_0807 or BACAU_0808 or BACAU_0809 or BACAU_1416 or BACAU_1417 or BACAU_1418 or BACAU_1419 or BACAU_2247
   KEGG R01196

17. 2-oxoglutarate:ferredoxin oxidoreductase (decarboxylating), EC 1.2.7.3
   2 H(+) + CO(2) + 2 reduced ferredoxin + succinyl-CoA(5-) ⇌ CoA + 2 oxidized ferredoxin + 2-oxoglutarate  (intracellular)
   Genes: BACAU_0809 or BACAU_1419 or BACAU_1912 or BACAU_1913 or BACAU_2247
   KEGG R01197

18. Pyruvate:carbon-dioxide ligase (ADP-forming), EC 6.4.1.1
   pyruvate + ATP + bicarbonate ⇌ H(+) + oxaloacetate + ADP + phosphate  (intracellular)
   Genes: BACAU_1443
   KEGG R00344

19. acetyl-CoA:oxaloacetate C-acetyltransferase [(pro-S)-carboxymethyl-forming, ADP-phosphorylating], EC 2.3.3.8, 4.1.3.6
   CoA + citrate + ATP ⇌ acetyl-CoA(4-) + oxaloacetate + ADP + phosphate  (intracellular)
   Genes: BACAU_0930 or BACAU_2255 or BACAU_2635
   KEGG R00352

20. Acetate:CoA ligase (AMP-forming), EC 6.2.1.1
   diphosphate(3-) + AMP + acetyl-CoA(4-) ⇌ CoA + acetate + ATP  (intracellular)
   Genes: BACAU_2667 or BACAU_2696
   KEGG R00235

21. ATP:acetate phosphotransferase, EC 2.7.2.1, 2.7.2.15
   acetyl phosphate(2-) + ADP ⇌ acetate + ATP  (intracellular)
   Genes: BACAU_2658
   KEGG R00315

22. Acetyl-CoA:acetyl-CoA C-acetyltransferase, EC 2.3.1.16, 2.3.1.9
   CoA + acetoacetyl-CoA(4-) ⇌ 2 acetyl-CoA(4-)  (intracellular)
   Genes: BACAU_1013 or BACAU_2258
   KEGG R00238

23. acetyl-CoA:phosphate acetyltransferase, EC 2.3.1.8
   CoA + acetyl phosphate(2-) ⇌ acetyl-CoA(4-) + phosphate  (intracellular)
   Genes: BACAU_3514
   KEGG R00230

24. Acetyl-CoA:carbon-dioxide ligase (ADP-forming), EC 6.4.1.2
   H(+) + malonyl-CoA(5-) + ADP + phosphate ⇌ acetyl-CoA(4-) + ATP + bicarbonate  (intracellular)
   Genes: BACAU_1793 or BACAU_1794 or BACAU_2280 or BACAU_2281 or BACAU_2642 or BACAU_2643
   KEGG R00742

25. Propanoyl-CoA:carbon-dioxide ligase (ADP-forming), EC 6.4.1.3
   H(+) + (S)-methylmalonyl-CoA(5-) + ADP + phosphate ⇌ ATP + bicarbonate + propionyl-CoA(4-)  (intracellular)
   Genes: BACAU_2235
   KEGG R01859

26. phosphate:oxaloacetate carboxy-lyase (adding phosphate;phosphoenolpyruvate-forming), EC 4.1.1.31
   H(+) + oxaloacetate + phosphate ⇌ CO(2) + H2O + phosphoenolpyruvate  (intracellular)
   Genes: BACAU_2770
   KEGG R00345

27. ATP:pyruvate,water phosphotransferase, EC 2.7.9.2
   H2O + pyruvate + ATP ⇌ 2 H(+) + AMP + phosphoenolpyruvate + phosphate  (intracellular)
   Genes: BACAU_0823 or BACAU_1707 or BACAU_3262 or BACAU_2640
   KEGG R00199

28. citrate hydro-lyase (cis-aconitate-forming), EC 4.2.1.3, 4.2.1.4
   H2O + cis-aconitate(3-) ⇌ citrate  (intracellular)
   Genes: BACAU_1739
   KEGG R01325

29. Methylmalonyl-CoA epimerase, EC 5.1.99.1
   (R)-methylmalonyl-CoA(5-) ⇌ (S)-methylmalonyl-CoA(5-)  (intracellular)
   Genes: BACAU_2236
   KEGG R02765

Genes: BACAU_2667, BACAU_2696, BACAU_1563, BACAU_1564, BACAU_3040, BACAU_1739, BACAU_2633, BACAU_1443, BACAU_3018, BACAU_2257, BACAU_2576, BACAU_1013, BACAU_2258, BACAU_2236, BACAU_2235, BACAU_3514, BACAU_2658, BACAU_2634, BACAU_0823, BACAU_1707, BACAU_3262, BACAU_2640, BACAU_1793, BACAU_1794, BACAU_2280, BACAU_2281, BACAU_2642, BACAU_2643, BACAU_3692, BACAU_2566, BACAU_2567, BACAU_2568, BACAU_2277, BACAU_3715, BACAU_0211, BACAU_0663, BACAU_0664, BACAU_0806, BACAU_0807, BACAU_0808, BACAU_0809, BACAU_1416, BACAU_1417, BACAU_1418, BACAU_1419, BACAU_2247, BACAU_0930, BACAU_2255, BACAU_2635, BACAU_2770, BACAU_1912, BACAU_1913, BACAU_1178, BACAU_2446